One subsystem of Mada106 (Talon-Jost/SynCom), a genome-scale metabolic model of an organism or community that the file does not name: 11 reactions and 2 genes.

- Phosphate + Adenosine <-> Adenine + Ribose 1-phosphate in the cytosol. Adenosine:phosphate alpha-D-ribosyltransferase (EC 2.4.2.1), encoded by gnl_DSMZ_unitig_0_quiver_consensus_2342958_2343749.
- Phosphate + Deoxyadenosine <-> Adenine + deoxyribose-1-phosphate in the cytosol. Deoxyadenosine:orthophosphate ribosyltransferase (EC 2.4.2.1), encoded by gnl_DSMZ_unitig_0_quiver_consensus_2342958_2343749.
- Phosphate + Deoxyguanosine <-> Guanine + deoxyribose-1-phosphate in the cytosol. Deoxyguanosine:orthophosphate ribosyltransferase (EC 2.4.2.2, 2.4.2.4), encoded by gnl_DSMZ_unitig_0_quiver_consensus_2342958_2343749 or gnl_DSMZ_unitig_0_quiver_consensus_2350440_2349277.
- Phosphate + Guanosine <-> Ribose 1-phosphate + Guanine in the cytosol. guanosine:phosphate alpha-D-ribosyltransferase (EC 2.4.2.1), encoded by gnl_DSMZ_unitig_0_quiver_consensus_2342958_2343749.
- Phosphate + Inosine <-> Ribose 1-phosphate + HYXN in the cytosol. inosine:phosphate alpha-D-ribosyltransferase (EC 2.4.2.1), encoded by gnl_DSMZ_unitig_0_quiver_consensus_2342958_2343749.
- Phosphate + Deoxyinosine <-> HYXN + deoxyribose-1-phosphate in the cytosol. Deoxyinosine:orthophosphate ribosyltransferase (EC 2.4.2.2, 2.4.2.4), encoded by gnl_DSMZ_unitig_0_quiver_consensus_2342958_2343749 or gnl_DSMZ_unitig_0_quiver_consensus_2350440_2349277.
- Phosphate + Deoxyuridine <-> Uracil + deoxyribose-1-phosphate in the cytosol. deoxyuridine:orthophosphate 2-deoxy-D-ribosyltransferase (EC 2.4.2.2, 2.4.2.4), encoded by gnl_DSMZ_unitig_0_quiver_consensus_2342958_2343749 or gnl_DSMZ_unitig_0_quiver_consensus_2350440_2349277.
- Phosphate + Nebularine <-> Ribose 1-phosphate + Purine in the cytosol. purine-nucleoside:phosphate ribosyltransferase (EC 2.4.2.1), encoded by gnl_DSMZ_unitig_0_quiver_consensus_2342958_2343749.
- Phosphate + N-Ribosylnicotinamide -> H+ + Ribose 1-phosphate + Nicotinamide in the cytosol. N-Ribosylnicotinamide:orthophosphate ribosyltransferase (EC 2.4.2.1), encoded by gnl_DSMZ_unitig_0_quiver_consensus_2342958_2343749.
- Phosphate + Nicotinate D-ribonucleoside -> H+ + Ribose 1-phosphate + Niacin in the cytosol. Nicotinate D-ribonucleoside:orthophosphate ribosyltransferase (EC 2.4.2.1), encoded by gnl_DSMZ_unitig_0_quiver_consensus_2342958_2343749.
- Phosphate + Xanthosine -> Ribose 1-phosphate + XAN in the cytosol. Xanthosine:orthophosphate ribosyltransferase (EC 2.4.2.1), encoded by gnl_DSMZ_unitig_0_quiver_consensus_2342958_2343749.

Genes: gnl_DSMZ_unitig_0_quiver_consensus_2342958_2343749, gnl_DSMZ_unitig_0_quiver_consensus_2350440_2349277

Subsystem: guanosine nucleotides degradation III